# Biosynthesis of secondary metabolites - Gilvimarinus japonicus (part 2 of 2)
KEGG pathway gjp01110
Organism: Gilvimarinus japonicus (Prokaryotes > Bacteria > other Gammaproteobacteria > Gilvimarinus)
Derived from the reference map by orthology, which does not show that the pathway is active here.
Only part of this genome's gene assignments is listed here.

[Further reactions]
- D-Fructose 6-phosphate <=> D-Mannose 6-phosphate. D-Mannose 6-phosphate <=> D-Fructose 6-phosphate (R00772, EC 5.3.1.8). Catalysed by mannose-1-phosphate guanylyltransferase / mannose-6-phosphate isomerase: R50076_19520.
- D-Mannose 6-phosphate <=> D-Mannose 1-phosphate (R01818, EC 5.4.2.8). Catalysed by phosphomannomutase: cpsG (R50076_19590).
- D-Mannose 1-phosphate <=> GDP-mannose. GTP + D-Mannose 1-phosphate <=> Diphosphate + GDP-mannose (R00885, EC 2.7.7.13). Catalysed by mannose-1-phosphate guanylyltransferase: cpsB (R50076_11710); mannose-1-phosphate guanylyltransferase / mannose-6-phosphate isomerase: R50076_19520.
- Indoleglycerol phosphate <=> Indole. Indoleglycerol phosphate <=> Indole + D-Glyceraldehyde 3-phosphate (R02340, EC 4.2.1.20). Catalysed by tryptophan synthase alpha chain: trpA.
- L-Methionine <=> S-Adenosyl-L-methionine. Orthophosphate + Diphosphate + S-Adenosyl-L-methionine <=> ATP + L-Methionine + H2O (R00177, EC 2.5.1.6). Catalysed by S-adenosylmethionine synthetase: metK (R50076_33210).
- Acetyl-CoA + Oxaloacetate <=> Citrate. Citrate + CoA <=> Acetyl-CoA + H2O + Oxaloacetate (R00351, EC 2.3.3.1). Catalysed by citrate synthase: gltA (R50076_20670).
- Citrate <=> cis-Aconitate. Citrate <=> cis-Aconitate + H2O (R01325, EC 4.2.1.3). Catalysed by aconitate hydratase 2 / 2-methylisocitrate dehydratase: acnB (R50076_19450); aconitate hydratase A / 2-methylisocitrate dehydratase: acnA (R50076_00730).
- cis-Aconitate <=> Isocitrate. Isocitrate <=> cis-Aconitate + H2O (R01900, EC 4.2.1.3). Catalysed by aconitate hydratase 2 / 2-methylisocitrate dehydratase: acnB; aconitate hydratase A / 2-methylisocitrate dehydratase: acnA.
- Chorismate <=> Prephenate (R01715, EC 5.4.99.5). Catalysed by chorismate mutase / prephenate dehydratase: pheA (R50076_17340).
- Prephenate <=> Phenylpyruvate. Prephenate <=> Phenylpyruvate + H2O + CO2 (R01373, EC 4.2.1.51). Catalysed by chorismate mutase / prephenate dehydratase: pheA.
- Phenylpyruvate <=> L-Phenylalanine. L-Phenylalanine + 2-Oxoglutarate <=> Phenylpyruvate + L-Glutamate (R00694, EC 2.6.1.9). Catalysed by histidinol-phosphate aminotransferase: hisC.
- L-Arogenate <=> L-Phenylalanine. L-Arogenate <=> L-Phenylalanine + H2O + CO2 (R00691, EC 4.2.1.51). Catalysed by chorismate mutase / prephenate dehydratase: pheA.
- L-Glutamate + L-Cysteine => gamma-L-Glutamyl-L-cysteine. ATP + L-Glutamate + L-Cysteine <=> ADP + Orthophosphate + gamma-L-Glutamyl-L-cysteine (R00894, EC 6.3.2.2). Catalysed by glutamate---cysteine ligase: gshA (R50076_34750).
- L-Histidine => Hercynine. L-Histidine + 3 S-Adenosyl-L-methionine + H+ <=> Hercynine + 3 S-Adenosyl-L-homocysteine (R01169, EC 2.1.1.44). Catalysed by L-histidine Nalpha-methyltransferase: egtD (R50076_16100).
- trans,trans-Farnesyl diphosphate <=> di-trans,poly-cis-Undecaprenyl diphosphate. trans,trans-Farnesyl diphosphate + 8 Isopentenyl diphosphate <=> di-trans,poly-cis-Undecaprenyl diphosphate + 8 Diphosphate (R06447, EC 2.5.1.31). Catalysed by undecaprenyl diphosphate synthase: uppS (R50076_19890).
- Acyl-carrier protein + Malonyl-CoA <=> Malonyl-[acyl-carrier protein]. Malonyl-CoA + Acyl-carrier protein <=> CoA + Malonyl-[acyl-carrier protein] (R01626, EC 2.3.1.39). Catalysed by [acyl-carrier-protein] S-malonyltransferase: fabD (R50076_18450).
- Acetyl-CoA <=> Malonyl-CoA. ATP + Acetyl-CoA + HCO3- <=> ADP + Orthophosphate + Malonyl-CoA (R00742, EC 6.4.1.2). Catalysed by acetyl-CoA carboxylase, biotin carboxylase subunit: accC (R50076_08150); acetyl-CoA carboxylase carboxyl transferase subunit beta: accD (R50076_14520); acetyl-CoA carboxylase biotin carboxyl carrier protein: accB (R50076_08160).
- Acetate <=> Acetyl-CoA. ATP + Acetate + CoA <=> AMP + Diphosphate + Acetyl-CoA (R00235, EC 6.2.1.1). Catalysed by acetyl-CoA synthetase: acs (R50076_04000).
- Propanoyl-CoA + Acetyl-CoA <=> 2-Methylacetoacetyl-CoA. Propanoyl-CoA + Acetyl-CoA <=> CoA + 2-Methylacetoacetyl-CoA (R00927, EC 2.3.1.16). Catalysed by acetyl-CoA acyltransferase: fadA.
- cis-beta-D-Glucosyl-2-hydroxycinnamate <=> cis-2-Hydroxycinnamate. cis-beta-D-Glucosyl-2-hydroxycinnamate + H2O <=> cis-2-Hydroxycinnamate + D-Glucose (R04998, EC 3.2.1.21). Catalysed by beta-glucosidase: R50076_21000.
- Malonyl-CoA <=> Dodecanoyl-[acyl-carrier protein]. Malonyl-CoA + Acetyl-CoA <=> Dodecanoyl-[acyl-carrier protein] (R11671). Catalysed by 3-oxoacyl-[acyl-carrier protein] reductase: fabG_1 (R50076_11790); [acyl-carrier-protein] S-malonyltransferase: fabD.
- 4-Hydroxybenzoyl-CoA <=> 4-Hydroxybenzoate. 4-Hydroxybenzoyl-CoA + H2O <=> 4-Hydroxybenzoate + CoA (R01301, EC 3.1.2.23). Catalysed by 4-hydroxybenzoyl-CoA thioesterase: ybgC (R50076_20270).
- Pyruvate <=> Phosphoenolpyruvate. ATP + Pyruvate <=> ADP + Phosphoenolpyruvate (R00200, EC 2.7.1.40). Catalysed by pyruvate kinase: pyk (R50076_20090).
- Pyruvate <=> Acetyl-CoA. Pyruvate + CoA + NAD+ <=> Acetyl-CoA + CO2 + NADH + H+ (R00209, EC 1.2.1.104). Catalysed by pyruvate dehydrogenase E1 component: aceE (R50076_15970); dihydrolipoyl dehydrogenase: lpdA; pyruvate dehydrogenase E2 component (dihydrolipoyllysine-residue acetyltransferase): aceF (R50076_15980).
- 4-Coumarate <=> 4-Hydroxystyrene. 4-Coumarate <=> 4-Hydroxystyrene + CO2 (R02952, EC 4.1.1.102). Catalysed by flavin prenyltransferase: ubiX.
- L-Tyrosine <=> 3-(4-Hydroxyphenyl)pyruvate. L-Tyrosine + 2-Oxoglutarate <=> 3-(4-Hydroxyphenyl)pyruvate + L-Glutamate (R00734, EC 2.6.1.9). Catalysed by histidinol-phosphate aminotransferase: hisC.
- Dimethylallyl diphosphate <=> 1-Hydroxy-2-methyl-2-butenyl 4-diphosphate. Dimethylallyl diphosphate + 2 Oxidized ferredoxin + H2O <=> 1-Hydroxy-2-methyl-2-butenyl 4-diphosphate + 2 Reduced ferredoxin + 2 H+ (R08210, EC 1.17.7.4). Catalysed by 4-hydroxy-3-methylbut-2-en-1-yl diphosphate reductase: ispH.
- Menaquinone <=> Menaquinol. Menaquinone + H+ + NADH <=> Menaquinol + NAD+ (R02964, EC 1.6.5.2). Catalysed by NAD(P)H dehydrogenase (quinone): wrbA (R50076_20420).
- Phylloquinol <=> Phylloquinone. Phylloquinone + NADH + H+ <=> Phylloquinol + NAD+ (R03816, EC 1.6.5.2). Catalysed by NAD(P)H dehydrogenase (quinone): wrbA.
- L-Valine <=> 3-Methyl-2-oxobutanoic acid. L-Valine + Pyruvate <=> 3-Methyl-2-oxobutanoic acid + L-Alanine (R01215, EC 2.6.1.66). Catalysed by valine--pyruvate aminotransferase: avtA (R50076_20390); alanine-synthesizing transaminase: alaA (R50076_09830).
- 2-Oxoglutarate <=> Succinyl-CoA. 2-Oxoglutarate + CoA + NAD+ <=> Succinyl-CoA + CO2 + NADH + H+ (R08549, EC 1.2.1.105). Catalysed by dihydrolipoyl dehydrogenase: lpdA; 2-oxoglutarate dehydrogenase E2 component (dihydrolipoamide succinyltransferase): odhB (R50076_20610).
- L-Glutamate <=> 2-Oxoglutarate. 2 L-Glutamate + NADP+ <=> L-Glutamine + 2-Oxoglutarate + NADPH + H+ (R00114, EC 1.4.1.13). Catalysed by glutamate synthase (NADPH) large chain: gltB (R50076_29600).
- L-Glutamate <=> L-Glutamyl 5-phosphate. ATP + L-Glutamate <=> ADP + L-Glutamyl 5-phosphate (R00239, EC 2.7.2.11). Catalysed by glutamate 5-kinase: proB (R50076_23040).
- L-Glutamate <=> N-Acetyl-L-glutamate. Acetyl-CoA + L-Glutamate <=> CoA + N-Acetyl-L-glutamate (R00259, EC 2.3.1.1). Catalysed by amino-acid N-acetyltransferase: argA (R50076_29890).
- N-Acetyl-L-glutamate <=> N-Acetyl-L-glutamate 5-phosphate. ATP + N-Acetyl-L-glutamate <=> ADP + N-Acetyl-L-glutamate 5-phosphate (R02649, EC 2.7.2.8). Catalysed by acetylglutamate kinase: argB (R50076_32800).
- L-Glutamate + L-Aspartate 4-semialdehyde <=> 2-Oxoglutarate + L-2,4-Diaminobutanoate (R06977, EC 2.6.1.76). Catalysed by diaminobutyrate-2-oxoglutarate transaminase: ectB_1 (R50076_19750), R50076_30100, ectB_2 (R50076_30510).
- Uroporphyrinogen I <=> Coproporphyrinogen I. Uroporphyrinogen I <=> Coproporphyrinogen I + 4 CO2 (R04972, EC 4.1.1.37). Catalysed by uroporphyrinogen decarboxylase: hemE.
- Heme <=> Heme O. Heme + H2O + trans,trans-Farnesyl diphosphate <=> Heme O + Diphosphate (R07411, EC 2.5.1.141). Catalysed by heme o synthase: cyoE (R50076_00680).
- 3-Phospho-D-glycerate <=> 3-Phospho-D-glyceroyl phosphate. ATP + 3-Phospho-D-glycerate <=> ADP + 3-Phospho-D-glyceroyl phosphate (R01512, EC 2.7.2.3). Catalysed by phosphoglycerate kinase: pgk (R50076_33240).
- L-Serine <=> Pyruvate. L-Serine <=> Pyruvate + Ammonia (R00220, EC 4.3.1.19). Catalysed by threonine dehydratase: ilvA (R50076_32870).
- L-Serine <=> O-Phospho-L-serine. O-Phospho-L-serine + H2O <=> L-Serine + Orthophosphate (R00582, EC 3.1.3.3). Catalysed by phosphoserine phosphatase: serB (R50076_04250); phosphoserine / homoserine phosphotransferase: thrH.
- O-Phospho-L-serine <=> 3-Phosphonooxypyruvate. O-Phospho-L-serine + 2-Oxoglutarate <=> 3-Phosphonooxypyruvate + L-Glutamate (R04173, EC 2.6.1.52). Catalysed by phosphoserine aminotransferase: R50076_12400.
- L-Homocysteine <=> L-Methionine. 5-Methyltetrahydrofolate + L-Homocysteine <=> Tetrahydrofolate + L-Methionine (R00946, EC 2.1.1.13). Catalysed by 5-methyltetrahydrofolate--homocysteine methyltransferase: metH (R50076_11650).
- 2-(2'-Methylthio)ethylmalic acid <=> 3-(2'-Methylthio)ethylmalic acid (R08620, EC 4.2.1.170). Catalysed by 3-isopropylmalate/(R)-2-methylmalate dehydratase large subunit: leuC.
- 2-Oxo-5-methylthiopentanoic acid <=> Homomethionine. 2-Oxo-5-methylthiopentanoic acid + L-Amino acid <=> Homomethionine + 2-Oxo acid (R08622, EC 2.6.1.-). Catalysed by branched-chain amino acid aminotransferase: ilvE.
- L-Homocysteine <=> L-Methionine. 5-Methyltetrahydropteroyltri-L-glutamate + L-Homocysteine <=> Tetrahydropteroyltri-L-glutamate + L-Methionine (R04405, EC 2.1.1.14). Catalysed by 5-methyltetrahydropteroyltriglutamate--homocysteine methyltransferase: metE (R50076_25780).
- 2-Phospho-D-glycerate <=> Phosphoenolpyruvate. 2-Phospho-D-glycerate <=> Phosphoenolpyruvate + H2O (R00658, EC 4.2.1.11). Catalysed by enolase 1/2/3: eno (R50076_23970).
- 2-Phospho-D-glycerate <=> 3-Phospho-D-glycerate (R01518, EC 5.4.2.12). Catalysed by 2,3-bisphosphoglycerate-independent phosphoglycerate mutase: gpmI (R50076_33110).
- Ammonia <=> L-Glutamine. L-Glutamine + H2O <=> L-Glutamate + Ammonia (R00256, EC 3.5.1.2, 6.3.5.5). Catalysed by glutaminase: glsA (R50076_27870); carbamoyl-phosphate synthase large subunit: carB; carbamoyl-phosphate synthase small subunit: carA.
- L-Proline <=> (S)-1-Pyrroline-5-carboxylate. L-Proline + NAD+ <=> (S)-1-Pyrroline-5-carboxylate + NADH + H+ (R01248, EC 1.5.1.2). Catalysed by pyrroline-5-carboxylate reductase: proC (R50076_03220).
- L-Proline <=> (S)-1-Pyrroline-5-carboxylate. L-Proline + NADP+ <=> (S)-1-Pyrroline-5-carboxylate + NADPH + H+ (R01251, EC 1.5.1.2). Catalysed by pyrroline-5-carboxylate reductase: proC.
- ATP + Glycerol <=> ADP + sn-Glycerol 3-phosphate (R00847, EC 2.7.1.30). Catalysed by glycerol kinase: glpK (R50076_28470).
- CDP-diacylglycerol <=> Phosphatidylserine. CDP-diacylglycerol + L-Serine <=> CMP + Phosphatidylserine (R01800, EC 2.7.8.8). Catalysed by CDP-diacylglycerol---serine O-phosphatidyltransferase: pssA_1 (R50076_05100), pssA_2 (R50076_06580).
- Phosphatidylserine <=> Phosphatidylethanolamine. Phosphatidylserine <=> Phosphatidylethanolamine + CO2 (R02055, EC 4.1.1.65). Catalysed by phosphatidylserine decarboxylase: asd_2 (R50076_29560).
- 1,2-Diacyl-sn-glycerol <=> Phosphatidate. ATP + 1,2-Diacyl-sn-glycerol <=> ADP + Phosphatidate (R02240, EC 2.7.1.107). Catalysed by diacylglycerol kinase (ATP): R50076_28810.
- ADP <=> ATP. ATP + NDP <=> ADP + Nucleoside triphosphate (R00331, EC 2.7.4.6). Catalysed by nucleoside-diphosphate kinase: ndk (R50076_16280).
- N-Acetyl-L-glutamate 5-semialdehyde <=> N-Acetyl-L-glutamate 5-phosphate. N-Acetyl-L-glutamate 5-semialdehyde + Orthophosphate + NADP+ <=> N-Acetyl-L-glutamate 5-phosphate + NADPH + H+ (R03443, EC 1.2.1.38). Catalysed by N-acetyl-gamma-glutamyl-phosphate reductase: argC (R50076_05370).
- D-Ribulose 5-phosphate <=> D-Xylulose 5-phosphate (R01529, EC 5.1.3.1). Catalysed by ribulose-phosphate 3-epimerase: rpe (R50076_26660).
- 2-Polyprenyl-6-methoxyphenol <=> 2-Polyprenyl-6-methoxy-1,4-benzoquinone. 2-Polyprenyl-6-methoxyphenol + Oxygen <=> 2-Polyprenyl-6-methoxy-1,4-benzoquinone + H2O (R08773, EC 1.14.13.-). Catalysed by 2-octaprenyl-6-methoxyphenol hydroxylase: ubiH.
- 2-Polyprenyl-6-methoxy-1,4-benzoquinone <=> 2-Polyprenyl-3-methyl-6-methoxy-1,4-benzoquinone. 2-Polyprenyl-6-methoxy-1,4-benzoquinone + S-Adenosyl-L-methionine <=> 2-Polyprenyl-3-methyl-6-methoxy-1,4-benzoquinone + S-Adenosyl-L-homocysteine (R08774). Catalysed by demethylmenaquinone methyltransferase / 2-methoxy-6-polyprenyl-1,4-benzoquinol methylase: ubiE.
- D-Fructose 1,6-bisphosphate <=> Glycerone phosphate + D-Glyceraldehyde 3-phosphate (R01068, EC 4.1.2.13). Catalysed by fructose-bisphosphate aldolase, class II: fbaA_1 (R50076_01210), fbaA_2 (R50076_09710); fructose-bisphosphate aldolase, class I: fbaB (R50076_23540).
- D-Glyceraldehyde 3-phosphate <=> Glycerone phosphate (R01015, EC 5.3.1.1). Catalysed by triosephosphate isomerase (TIM): tpiA_1 (R50076_01220), tpiA_2 (R50076_25690), tpiA_3 (R50076_28150).
- D-Glyceraldehyde 3-phosphate <=> 3-Phospho-D-glyceroyl phosphate. D-Glyceraldehyde 3-phosphate + Orthophosphate + NAD+ <=> 3-Phospho-D-glyceroyl phosphate + NADH + H+ (R01061, EC 1.2.1.12). Catalysed by glyceraldehyde 3-phosphate dehydrogenase (phosphorylating): gap (R50076_20100).
- D-Glyceraldehyde 3-phosphate + D-Fructose 6-phosphate <=> D-Erythrose 4-phosphate + D-Xylulose 5-phosphate. D-Fructose 6-phosphate + D-Glyceraldehyde 3-phosphate <=> D-Erythrose 4-phosphate + D-Xylulose 5-phosphate (R01067, EC 2.2.1.1). Catalysed by transketolase: tkt (R50076_33230).
- D-Glyceraldehyde 3-phosphate + Sedoheptulose 7-phosphate <=> D-Xylulose 5-phosphate + D-Ribose 5-phosphate. Sedoheptulose 7-phosphate + D-Glyceraldehyde 3-phosphate <=> D-Ribose 5-phosphate + D-Xylulose 5-phosphate (R01641, EC 2.2.1.1). Catalysed by transketolase: tkt.
- D-Ribose 5-phosphate <=> D-Ribulose 5-phosphate (R01056, EC 5.3.1.6). Catalysed by ribose 5-phosphate isomerase A: rpiA (R50076_32860).
- D-Glyceraldehyde 3-phosphate + Sedoheptulose 7-phosphate <=> D-Erythrose 4-phosphate + D-Fructose 6-phosphate. Sedoheptulose 7-phosphate + D-Glyceraldehyde 3-phosphate <=> D-Erythrose 4-phosphate + D-Fructose 6-phosphate (R08575, EC 2.2.1.2). Catalysed by transaldolase: tal (R50076_24560).
- D-Fructose 6-phosphate <=> D-Fructose 1,6-bisphosphate. D-Fructose 1,6-bisphosphate + H2O <=> D-Fructose 6-phosphate + Orthophosphate (R00762, EC 3.1.3.11). Catalysed by fructose-1,6-bisphosphatase I: R50076_01200, R50076_25680; fructose-1,6-bisphosphatase III: R50076_09720.
- 2-Oxoadipate <=> Glutaryl-CoA. 2-Oxoadipate + CoA + NAD+ <=> Glutaryl-CoA + CO2 + NADH + H+ (R01933, EC 1.2.1.-). Catalysed by dihydrolipoyl dehydrogenase: lpdA; 2-oxoglutarate dehydrogenase E2 component (dihydrolipoamide succinyltransferase): odhB.
- Indole <=> L-Tryptophan. L-Serine + Indole <=> L-Tryptophan + H2O (R00674, EC 4.2.1.20). Catalysed by tryptophan synthase alpha chain: trpA.
- Urea-1-carboxylate <=> CO2. Urea-1-carboxylate + H2O <=> 2 CO2 + 2 Ammonia (R00005, EC 3.5.1.54). Catalysed by allophanate hydrolase: atzF (R50076_10490).
- L-Arginine <=> Agmatine. L-Arginine <=> Agmatine + CO2 (R00566, EC 4.1.1.19). Catalysed by arginine decarboxylase: speA (R50076_20570).
- N1-[(S)-3-amino-3-carboxypropyl]agmatine <=> N1-(3-Aminopropyl)agmatine. N1-[(S)-3-amino-3-carboxypropyl]agmatine <=> N1-(3-Aminopropyl)agmatine + CO2 (R13284, EC 4.1.1.127). Catalysed by carboxyaminopropylagmatine decarboxylase: nspC (R50076_20550).
- alpha-D-Glucose 6-phosphate <=> beta-D-Glucose 6-phosphate (R02739, EC 5.3.1.9). Catalysed by glucose-6-phosphate isomerase: pgi (R50076_20150).
- beta-D-Glucose 6-phosphate <=> D-Glucono-1,5-lactone 6-phosphate. beta-D-Glucose 6-phosphate + NADP+ <=> D-Glucono-1,5-lactone 6-phosphate + NADPH + H+ (R02736, EC 1.1.1.363, 1.1.1.49). Catalysed by glucose-6-phosphate 1-dehydrogenase: zwf (R50076_20130).
- D-Glucono-1,5-lactone 6-phosphate <=> 6-Phospho-D-gluconate. D-Glucono-1,5-lactone 6-phosphate + H2O <=> 6-Phospho-D-gluconate (R02035, EC 3.1.1.31). Catalysed by 6-phosphogluconolactonase: pgl (R50076_20120).
- 6-Phospho-D-gluconate <=> D-Ribulose 5-phosphate. 6-Phospho-D-gluconate + NADP+ <=> D-Ribulose 5-phosphate + CO2 + NADPH + H+ (R01528, EC 1.1.1.44). Catalysed by 6-phosphogluconate dehydrogenase: gnd (R50076_29330).
- 6-Phospho-D-gluconate <=> D-Ribulose 5-phosphate. 6-Phospho-D-gluconate + NAD+ <=> D-Ribulose 5-phosphate + CO2 + NADH + H+ (R10221, EC 1.1.1.343). Catalysed by 6-phosphogluconate dehydrogenase: gnd.
- beta-D-Glucose 6-phosphate <=> D-Glucono-1,5-lactone 6-phosphate. beta-D-Glucose 6-phosphate + NAD+ <=> D-Glucono-1,5-lactone 6-phosphate + NADH + H+ (R10907, EC 1.1.1.363). Catalysed by glucose-6-phosphate 1-dehydrogenase: zwf.
- alpha-D-Glucose 6-phosphate <=> beta-D-Fructose 6-phosphate (R02740, EC 5.3.1.9). Catalysed by glucose-6-phosphate isomerase: pgi.
- alpha-D-Glucose 6-phosphate <=> D-Fructose 6-phosphate (R13199, EC 5.3.1.9). Catalysed by glucose-6-phosphate isomerase: pgi.
- D-Glucose 6-phosphate <=> D-Fructose 6-phosphate (R00771, EC 5.3.1.9). Catalysed by glucose-6-phosphate isomerase: pgi.
- 1D-myo-Inositol 3-phosphate <=> myo-Inositol. 1D-myo-Inositol 3-phosphate + H2O <=> myo-Inositol + Orthophosphate (R01187, EC 3.1.3.25). Catalysed by myo-inositol-1(or 4)-monophosphatase: suhB (R50076_16170).
- Starch <=> D-Glucose 1-phosphate. Starch + Orthophosphate <=> Amylose + D-Glucose 1-phosphate (R02111, EC 2.4.1.1). Catalysed by 4-alpha-glucanotransferase: malQ (R50076_17520); pullulanase: pulA (R50076_26140).
- Starch <=> Maltose + Dextrin. Starch <=> Dextrin + Maltose (R02112, EC 3.2.1.1). Catalysed by alpha-amylase: R50076_25280.
- Maltodextrin <=> Maltose. Maltodextrin + H2O <=> Maltose (R11262, EC 3.2.1.1). Catalysed by alpha-amylase: R50076_25280.
- L-Homoserine <=> O-Succinyl-L-homoserine. Succinyl-CoA + L-Homoserine <=> CoA + O-Succinyl-L-homoserine (R01777, EC 2.3.1.46). Catalysed by homoserine O-acetyltransferase/O-succinyltransferase: R50076_03190.
- Succinate <=> Succinyl-CoA. ATP + Succinate + CoA <=> ADP + Orthophosphate + Succinyl-CoA (R00405, EC 6.2.1.5). Catalysed by succinyl-CoA synthetase alpha subunit: sucD (R50076_20580); succinyl-CoA synthetase beta subunit: sucC (R50076_20590).
- Succinate <=> Fumarate. Quinone + Succinate <=> Hydroquinone + Fumarate (R02164, EC 1.3.5.1). Catalysed by succinate dehydrogenase flavoprotein subunit: sdhA (R50076_20640); succinate dehydrogenase iron-sulfur subunit: R50076_20630; succinate dehydrogenase cytochrome b subunit: sdhC (R50076_20660); succinate dehydrogenase membrane anchor subunit: sdhD (R50076_20650).
- L-Threonine <=> 2-Oxobutanoate. L-Threonine <=> 2-Oxobutanoate + Ammonia (R00996, EC 4.3.1.19). Catalysed by threonine dehydratase: ilvA.
- Fe-coproporphyrin III <=> Coproporphyrin III. Fe-coproporphyrin III + 2 H+ <=> Coproporphyrin III + Fe2+ (R11329, EC 4.99.1.9). Catalysed by protoporphyrin/coproporphyrin ferrochelatase: hemH.
- Aminofructose 6-phosphate <=> Iminoerythrose 4-phosphate. Aminofructose 6-phosphate + D-Ribose 5-phosphate <=> Iminoerythrose 4-phosphate + Sedoheptulose 7-phosphate (R06590, EC 2.2.1.1). Catalysed by transketolase: tkt.
- AMP <=> ADP. ATP + AMP <=> 2 ADP (R00127, EC 2.7.4.3). Catalysed by adenylate kinase: adk (R50076_16540).
- IMP <=> 1-(5'-Phosphoribosyl)-5-formamido-4-imidazolecarboxamide. IMP + H2O <=> 1-(5'-Phosphoribosyl)-5-formamido-4-imidazolecarboxamide (R01127, EC 3.5.4.10). Catalysed by phosphoribosylaminoimidazolecarboxamide formyltransferase / IMP cyclohydrolase: purH (R50076_08100).
- IMP <=> Xanthosine 5'-phosphate. IMP + NAD+ + H2O <=> Xanthosine 5'-phosphate + NADH + H+ (R01130, EC 1.1.1.205). Catalysed by IMP dehydrogenase: guaB (R50076_16420).
- Sulfate <=> Adenylyl sulfate. ATP + Sulfate <=> Diphosphate + Adenylyl sulfate (R00529, EC 2.7.7.4). Catalysed by sulfate adenylyltransferase subunit 1: cysN (R50076_17370); sulfate adenylyltransferase subunit 2: cysD (R50076_17360).
- N-Acetylornithine <=> L-Ornithine. N-Acetylornithine + H2O <=> Acetate + L-Ornithine (R00669, EC 3.5.1.16). Catalysed by acetylornithine deacetylase: argE (R50076_29880).
- 5-Phosphoribosylamine <=> 5-Phospho-alpha-D-ribose 1-diphosphate. 5-Phosphoribosylamine + Diphosphate + L-Glutamate <=> L-Glutamine + 5-Phospho-alpha-D-ribose 1-diphosphate + H2O (R01072, EC 2.4.2.14). Catalysed by amidophosphoribosyltransferase: purF (R50076_14560).
- L-Leucine <=> 4-Methyl-2-oxopentanoate. L-Leucine + 2-Oxoglutarate <=> 4-Methyl-2-oxopentanoate + L-Glutamate (R01090, EC 2.6.1.42). Catalysed by branched-chain amino acid aminotransferase: ilvE.
- Butanoyl-CoA <=> Crotonoyl-CoA. Butanoyl-CoA + NAD+ <=> Crotonoyl-CoA + NADH + H+ (R01171, EC 1.3.1.44). Catalysed by enoyl-[acyl-carrier protein] reductase / trans-2-enoyl-CoA reductase (NAD+): fabV (R50076_24860).
- alpha-D-Glucose <=> beta-D-Glucose (R01602, EC 5.1.3.3). Catalysed by aldose 1-epimerase: R50076_08550, R50076_13180, R50076_28720.
- (S)-3-Hydroxybutanoyl-CoA <=> Acetoacetyl-CoA. (S)-3-Hydroxybutanoyl-CoA + NAD+ <=> Acetoacetyl-CoA + NADH + H+ (R01975, EC 1.1.1.35). Catalysed by 3-hydroxyacyl-CoA dehydrogenase / enoyl-CoA hydratase / 3-hydroxybutyryl-CoA epimerase / enoyl-CoA isomerase: fadB (R50076_18280).
- N-Acetylornithine <=> N-Acetyl-L-glutamate 5-semialdehyde. N-Acetylornithine + 2-Oxoglutarate <=> N-Acetyl-L-glutamate 5-semialdehyde + L-Glutamate (R02283, EC 2.6.1.11). Catalysed by acetylornithine/N-succinyldiaminopimelate aminotransferase: R50076_13610.
- Bilirubin beta-diglucuronide <=> D-Urobilinogen. Bilirubin beta-diglucuronide + 2 H2O + 3 Reduced acceptor <=> D-Urobilinogen + 2 D-Glucuronate + 3 Acceptor (R04979, EC 3.2.1.31). Catalysed by beta-glucuronidase: R50076_32030.
- Prunasin <=> Mandelonitrile. Prunasin + H2O <=> Mandelonitrile + D-Glucose (R02558, EC 3.2.1.21). Catalysed by beta-glucosidase: R50076_21000.
- Prunasin <=> Amygdalin. Prunasin + D-Glucose <=> Amygdalin + H2O (R02985, EC 3.2.1.21). Catalysed by beta-glucosidase: R50076_21000.
- (S)-3-Hydroxybutanoyl-CoA <=> Crotonoyl-CoA. (S)-3-Hydroxybutanoyl-CoA <=> Crotonoyl-CoA + H2O (R03026, EC 4.2.1.17). Catalysed by 3-hydroxyacyl-CoA dehydrogenase / enoyl-CoA hydratase / 3-hydroxybutyryl-CoA epimerase / enoyl-CoA isomerase: fadB.
- 5-Phosphoribosylamine <=> 5'-Phosphoribosylglycinamide. ATP + 5-Phosphoribosylamine + Glycine <=> ADP + Orthophosphate + 5'-Phosphoribosylglycinamide (R04144, EC 6.3.4.13). Catalysed by phosphoribosylamine---glycine ligase: purD (R50076_08090).
- 5'-Phosphoribosylglycinamide <=> 5'-Phosphoribosyl-N-formylglycinamide. 10-Formyltetrahydrofolate + 5'-Phosphoribosylglycinamide <=> Tetrahydrofolate + 5'-Phosphoribosyl-N-formylglycinamide (R04325, EC 2.1.2.2). Catalysed by phosphoribosylglycinamide formyltransferase 1: purN (R50076_21460).
- 5'-Phosphoribosyl-N-formylglycinamide <=> 2-(Formamido)-N1-(5'-phosphoribosyl)acetamidine. ATP + 5'-Phosphoribosyl-N-formylglycinamide + L-Glutamine + H2O <=> ADP + Orthophosphate + 2-(Formamido)-N1-(5'-phosphoribosyl)acetamidine + L-Glutamate (R04463, EC 6.3.5.3). Catalysed by phosphoribosylformylglycinamidine synthase: purL (R50076_08820).
- 2-(Formamido)-N1-(5'-phosphoribosyl)acetamidine <=> Aminoimidazole ribotide. ATP + 2-(Formamido)-N1-(5'-phosphoribosyl)acetamidine <=> ADP + Orthophosphate + Aminoimidazole ribotide (R04208, EC 6.3.3.1). Catalysed by phosphoribosylformylglycinamidine cyclo-ligase: purM (R50076_21450).
- 5-Carboxyamino-1-(5-phospho-D-ribosyl)imidazole <=> 1-(5-Phospho-D-ribosyl)-5-amino-4-imidazolecarboxylate (R07405, EC 5.4.99.18). Catalysed by 5-(carboxyamino)imidazole ribonucleotide mutase: purE (R50076_00380).
- 1-(5'-Phosphoribosyl)-5-amino-4-(N-succinocarboxamide)-imidazole <=> 1-(5'-Phosphoribosyl)-5-amino-4-imidazolecarboxamide. 1-(5'-Phosphoribosyl)-5-amino-4-(N-succinocarboxamide)-imidazole <=> Fumarate + 1-(5'-Phosphoribosyl)-5-amino-4-imidazolecarboxamide (R04559, EC 4.3.2.2). Catalysed by adenylosuccinate lyase: purB (R50076_20900).
- 1-(5'-Phosphoribosyl)-5-amino-4-imidazolecarboxamide <=> 1-(5'-Phosphoribosyl)-5-formamido-4-imidazolecarboxamide. 10-Formyltetrahydrofolate + 1-(5'-Phosphoribosyl)-5-amino-4-imidazolecarboxamide <=> Tetrahydrofolate + 1-(5'-Phosphoribosyl)-5-formamido-4-imidazolecarboxamide (R04560, EC 2.1.2.3). Catalysed by phosphoribosylaminoimidazolecarboxamide formyltransferase / IMP cyclohydrolase: purH.
- (2S,3S)-3-Hydroxy-2-methylbutanoyl-CoA <=> 2-Methylacetoacetyl-CoA. (2S,3S)-3-Hydroxy-2-methylbutanoyl-CoA + NAD+ <=> 2-Methylacetoacetyl-CoA + NADH + H+ (R04203, EC 1.1.1.35). Catalysed by 3-hydroxyacyl-CoA dehydrogenase / enoyl-CoA hydratase / 3-hydroxybutyryl-CoA epimerase / enoyl-CoA isomerase: fadB.
- (2S,3S)-3-Hydroxy-2-methylbutanoyl-CoA <=> 2-Methylbut-2-enoyl-CoA. (2S,3S)-3-Hydroxy-2-methylbutanoyl-CoA <=> 2-Methylbut-2-enoyl-CoA + H2O (R04204, EC 4.2.1.17). Catalysed by 3-hydroxyacyl-CoA dehydrogenase / enoyl-CoA hydratase / 3-hydroxybutyryl-CoA epimerase / enoyl-CoA isomerase: fadB.
- 2-Octaprenyl-6-methoxy-1,4-benzoquinone <=> 2-Octaprenyl-3-methyl-6-methoxy-1,4-benzoquinone. 2-Octaprenyl-6-methoxy-1,4-benzoquinone + S-Adenosyl-L-methionine <=> 2-Octaprenyl-3-methyl-6-methoxy-1,4-benzoquinone + S-Adenosyl-L-homocysteine (R04990). Catalysed by demethylmenaquinone methyltransferase / 2-methoxy-6-polyprenyl-1,4-benzoquinol methylase: ubiE.
- UDP-glucose <=> D-Glucose 1-phosphate. UTP + D-Glucose 1-phosphate <=> Diphosphate + UDP-glucose (R00289, EC 2.7.7.9). Catalysed by UTP--glucose-1-phosphate uridylyltransferase: galU (R50076_19580).
- D-Fructose <=> D-Fructose 6-phosphate. ATP + D-Fructose <=> ADP + D-Fructose 6-phosphate (R00760, EC 2.7.1.4). Catalysed by fructokinase: mak (R50076_04950).
- Sucrose <=> D-Fructose. Sucrose + H2O <=> D-Fructose + D-Glucose (R00801, EC 3.2.1.20). Catalysed by alpha-glucosidase: R50076_01360.
- alpha,alpha'-Trehalose 6-phosphate <=> alpha,alpha-Trehalose. alpha,alpha'-Trehalose 6-phosphate + H2O <=> alpha,alpha-Trehalose + Orthophosphate (R02778, EC 3.1.3.12). Catalysed by trehalose 6-phosphate phosphatase: otsB (R50076_07050).
- Enzyme N6-(dihydrolipoyl)lysine + NAD+ <=> Enzyme N6-(lipoyl)lysine + NADH + H+ (R07618, EC 1.8.1.4). Catalysed by dihydrolipoyl dehydrogenase: lpdA.

[Other genes on the map]
- plsX (R50076_18460): phosphate acyltransferase [K03621; EC 2.3.1.274]

[Modules complete in this genome]
- Valine/isoleucine biosynthesis, pyruvate => valine / 2-oxobutanoate => isoleucine (M00019)
- Cysteine biosynthesis, serine => cysteine (M00021)
- Shikimate pathway, phosphoenolpyruvate + erythrose-4P => chorismate (M00022)
- Tryptophan biosynthesis, chorismate => tryptophan (M00023)
- Histidine biosynthesis, PRPP => histidine (M00026)
- Ubiquinone biosynthesis, prokaryotes, chorismate (+ polyprenyl-PP) => ubiquinol (M00117)
- Heme biosynthesis, plants and bacteria, glutamate => heme (M00121)
- Leucine biosynthesis, 2-oxoisovalerate => 2-oxoisocaproate (M00432)
- dTDP-L-Rha biosynthesis, Glc-1P => dTDP-L-Rha (M00793)
